De Novo Triacylglycerol Biosynthesis TG(18:2(9Z,12Z)/16:0/20:4(5Z,8Z,11Z,14Z)) (SMP0156652)

Organism: Bos taurus
Category: Metabolite Pathway / Metabolic
Propagated by homology from SMP0024151

Summary:
A triglyceride (TG, triacylglycerol, TAG, or triacylglyceride) is an ester derived from glycerol and three fatty acids. Triglycerides are the main constituents of body fat in humans and other animals, as well as vegetable fat. They are also present in the blood to enable the bidirectional transference of adipose fat and blood glucose from the liver, and are a major component of human skin oils. (Wikipedia) De novo biosynthesis of triglycerides is also known as the phosphatidic acid pathway, and it is mainly associated with the liver and adipose tissue. All membrane-localized enzymes are coloured dark green in the image. First, dihydroxyacetone phosphate (or glycerone phosphate) from glycolysis is used by the cytosolic enzyme glycerol-3-phosphate dehydrogenase [NAD(+)] to synthesize sn-glycerol 3-phosphate. Second, the mitochondrial outer membrane enzyme glycerol-3-phosphate acyltransferase esterifies an acyl-group to the sn-1 position of sn-glycerol 3-phosphate to form 1-acyl-sn-glycerol 3-phosphate (lysophosphatidic acid or LPA). The next three steps are localized to the endoplasmic reticulum membrane. The enzyme 1-acyl-sn-glycerol-3-phosphate acyltransferase converts LPA into phosphatidic acid (1,2-diacyl-sn-glycerol 3-phosphate) by esterifying an acyl-group to the sn-2 position of the glycerol backbone. Next, magnesium-dependent phosphatidate phosphatase catalyzes the conversion of phosphatidic acid into diacylglycerol. Last, the enzyme diacylglycerol O-acyltransferase synthesizes triacylglycerol from diacylglycerol and a fatty acyl-CoA.

Proteins:
Glycerol-3-phosphate dehydrogenase [NAD(+)], cytoplasmic (GPD1, Q5EA88)

Metabolites:
Arachidonyl-CoA; Coenzyme A; DG(18:2(9Z,12Z)/16:0/0:0); Dihydroxyacetone phosphate; Glycerol 3-phosphate; Hydrogen Ion; Linoleoyl-CoA; LysoPA(18:2(9Z,12Z)/0:0); NAD; NADH; PA(18:2(9Z,12Z)/16:0); Phosphate; TG(18:2(9Z,12Z)/16:0/20:4(5Z,8Z,11Z,14Z)); Water

Reactions among these elements:
1. PA(18:2(9Z,12Z)/16:0) + Water => DG(18:2(9Z,12Z)/16:0/0:0) + Phosphate; catalysed by Phosphatidate phosphatase
2. DG(18:2(9Z,12Z)/16:0/0:0) + Arachidonyl-CoA => TG(18:2(9Z,12Z)/16:0/20:4(5Z,8Z,11Z,14Z)) + Coenzyme A; catalysed by Diacylglycerol O-acyltransferase
3. Dihydroxyacetone phosphate + NADH => Glycerol 3-phosphate + NAD; catalysed by Glycerol-3-phosphate dehydrogenase [NAD(+)], cytoplasmic (GPD1)
4. Linoleoyl-CoA + Glycerol 3-phosphate => Coenzyme A + LysoPA(18:2(9Z,12Z)/0:0); catalysed by Glycerol-3-phosphate acyltransferase (GNPAT), glycerol-3-phosphate acyltransferase

References:
PMID 16305752, PMID 16276094, PMID 11860120, PMID 19393038, PMID 11827942, PMID 12077321